Nucleotide metabolism - Cellulosimicrobium sp. TH-20
KEGG pathway cet01232
Organism: Cellulosimicrobium sp. TH-20 (Prokaryotes > Bacteria > Actinomycetota > Cellulosimicrobium)
The steps and any description are KEGG's general ones. This genome's genes are matched to them by orthology.
Class: Pathway map

Deoxyribonucleotide biosynthesis, ADP/GDP/CDP/UDP => dATP/dGTP/dCTP/dUTP (module M00053, complete in this genome)
1) ADP => dADP. dADP + Thioredoxin disulfide + H2O <=> Thioredoxin + ADP (R02017, EC 1.17.4.1). Catalysed by ribonucleoside-diphosphate reductase alpha chain: B8281_09355; ribonucleoside-diphosphate reductase beta chain: B8281_09360.
2) dADP <=> dATP. ATP + dADP <=> ADP + dATP (R01137, EC 2.7.4.6). Catalysed by nucleoside-diphosphate kinase: B8281_15115.
3) New starting compound: GDP => dGDP. dGDP + Thioredoxin disulfide + H2O <=> GDP + Thioredoxin (R02019, EC 1.17.4.1). Catalysed by ribonucleoside-diphosphate reductase alpha chain: B8281_09355; ribonucleoside-diphosphate reductase beta chain: B8281_09360.
4) dGDP <=> dGTP. ATP + dGDP <=> ADP + dGTP (R01857, EC 2.7.4.6). Catalysed by nucleoside-diphosphate kinase: B8281_15115.
5) New starting compound: CDP => dCDP. dCDP + Thioredoxin disulfide + H2O <=> Thioredoxin + CDP (R02024, EC 1.17.4.1). Catalysed by ribonucleoside-diphosphate reductase alpha chain: B8281_09355; ribonucleoside-diphosphate reductase beta chain: B8281_09360.
6) dCDP <=> dCTP. ATP + dCDP <=> ADP + dCTP (R02326, EC 2.7.4.6). Catalysed by nucleoside-diphosphate kinase: B8281_15115.
7) New starting compound: UDP <=> dUDP. dUDP + Thioredoxin disulfide + H2O <=> Thioredoxin + UDP (R02018, EC 1.17.4.1). Catalysed by ribonucleoside-diphosphate reductase alpha chain: B8281_09355; ribonucleoside-diphosphate reductase beta chain: B8281_09360.
8) dUDP <=> dUTP. ATP + dUDP <=> ADP + dUTP (R02331, EC 2.7.4.6). Catalysed by nucleoside-diphosphate kinase: B8281_15115.

Pyrimidine deoxyribonucleotide biosynthesis, UDP => dTTP (module M00938, complete in this genome)
1) UDP <=> dUDP. Reaction R02018 (B8281_09355, B8281_09360), as in step 7 of module M00053.
2) dUDP <=> dUTP. Reaction R02331 (B8281_15115), as in step 8 of module M00053.
3) dUTP => dUMP. dUTP + H2O <=> dUMP + Diphosphate (R02100, EC 3.6.1.23). Catalysed by dUTP diphosphatase: B8281_13960.
4) dUMP => dTMP. dUMP + 5,10-Methylenetetrahydrofolate <=> Dihydrofolate + dTMP (R02101, EC 2.1.1.45). Catalysed by thymidylate synthase: B8281_07785.
5) dTMP => dTDP. ATP + dTMP <=> ADP + dTDP (R02094, EC 2.7.4.9). Catalysed by dTMP kinase: B8281_00135.
6) dTDP <=> dTTP. ATP + dTDP <=> ADP + dTTP (R02093, EC 2.7.4.6). Catalysed by nucleoside-diphosphate kinase: B8281_15115.

Guanine ribonucleotide biosynthesis, IMP => GDP,GTP (module M00050, complete in this genome)
1) IMP => Xanthosine 5'-phosphate. IMP + NAD+ + H2O <=> Xanthosine 5'-phosphate + NADH + H+ (R01130, EC 1.1.1.205). Catalysed by IMP dehydrogenase: B8281_17380, B8281_17405.
2) Xanthosine 5'-phosphate => GMP. ATP + Xanthosine 5'-phosphate + Ammonia <=> AMP + Diphosphate + GMP (R01230, EC 6.3.5.2). Catalysed by GMP synthase (glutamine-hydrolysing): B8281_07540, B8281_17280. Alternatively: ATP + Xanthosine 5'-phosphate + L-Glutamine + H2O <=> AMP + Diphosphate + GMP + L-Glutamate (R01231, EC 6.3.5.2). Catalysed by GMP synthase (glutamine-hydrolysing): B8281_07540, B8281_17280.
3) GMP <=> GDP. ATP + GMP <=> ADP + GDP (R00332, EC 2.7.4.8). Catalysed by guanylate kinase: B8281_13360.
4) GDP <=> GTP. ATP + GDP <=> ADP + GTP (R00330, EC 2.7.4.6). Catalysed by nucleoside-diphosphate kinase: B8281_15115.

Pyrimidine ribonucleotide biosynthesis, UMP => UDP/UTP,CDP/CTP (module M00052, complete in this genome)
1) UMP <=> UDP. ATP + UMP <=> ADP + UDP (R00158, EC 2.7.4.22). Catalysed by uridylate kinase: B8281_14995.
2) UDP <=> UTP. ATP + UDP <=> ADP + UTP (R00156, EC 2.7.4.6). Catalysed by nucleoside-diphosphate kinase: B8281_15115.
3) UTP => CTP. ATP + UTP + Ammonia <=> ADP + Orthophosphate + CTP (R00571, EC 6.3.4.2). Catalysed by CTP synthase: B8281_14130. Alternatively: ATP + UTP + L-Glutamine + H2O <=> ADP + Orthophosphate + CTP + L-Glutamate (R00573, EC 6.3.4.2). Catalysed by CTP synthase: B8281_14130.
4) CTP <=> CDP. ATP + CDP <=> ADP + CTP (R00570, EC 2.7.4.6). Catalysed by nucleoside-diphosphate kinase: B8281_15115.

Adenine ribonucleotide biosynthesis, IMP => ADP,ATP (module M00049, complete in this genome)
1) IMP => N6-(1,2-Dicarboxyethyl)-AMP. GTP + IMP + L-Aspartate <=> GDP + Orthophosphate + N6-(1,2-Dicarboxyethyl)-AMP (R01135, EC 6.3.4.4). Catalysed by adenylosuccinate synthase: B8281_01105.
2) N6-(1,2-Dicarboxyethyl)-AMP => AMP. N6-(1,2-Dicarboxyethyl)-AMP <=> Fumarate + AMP (R01083, EC 4.3.2.2). Catalysed by adenylosuccinate lyase: B8281_02160.
3) AMP <=> ADP. ATP + AMP <=> 2 ADP (R00127, EC 2.7.4.3). Catalysed by adenylate kinase: B8281_17605.
4) ADP <=> ATP. ATP + NDP <=> ADP + Nucleoside triphosphate (R00331, EC 2.7.4.6). Catalysed by nucleoside-diphosphate kinase: B8281_15115.

Adenine ribonucleotide degradation, AMP => Urate (module M00958, partly present)
1) AMP => IMP. Reaction R00181. No gene is listed for this step.
2) IMP => Inosine. IMP + H2O <=> Inosine + Orthophosphate (R01126, EC 3.1.3.5). Catalysed by 5'-nucleotidase: B8281_00680, B8281_10370; 5'-nucleotidase: B8281_01145; 5'/3'-nucleotidase: B8281_00535.
3) From the substrate of step 1: AMP => Adenosine. AMP + H2O <=> Adenosine + Orthophosphate (R00183, EC 3.1.3.5). Catalysed by 5'-nucleotidase: B8281_00680, B8281_10370; 5'-nucleotidase: B8281_01145; 5'/3'-nucleotidase: B8281_00535.
4) Adenosine => Inosine. Adenosine + H2O <=> Inosine + Ammonia (R01560, EC 3.5.4.4). Catalysed by adenosine deaminase: B8281_16175, B8281_17840; purine-nucleoside/S-methyl-5'-thioadenosine phosphorylase / adenosine deaminase: B8281_14465.
5) Inosine <=> Hypoxanthine. Inosine + Orthophosphate <=> Hypoxanthine + alpha-D-Ribose 1-phosphate (R01863, EC 2.4.2.1). Catalysed by purine-nucleoside phosphorylase: B8281_16160; purine-nucleoside/S-methyl-5'-thioadenosine phosphorylase / adenosine deaminase: B8281_14465.
6) Hypoxanthine => Xanthine. Reaction R01768 or R01769. No gene is listed for this step.
7) Xanthine => Urate. Reaction R02103 or R02107. No gene is listed for this step.

Guanine ribonucleotide degradation, GMP => Urate (module M00959, partly present)
1) GMP => Guanosine. GMP + H2O <=> Guanosine + Orthophosphate (R01227, EC 3.1.3.5). Catalysed by 5'-nucleotidase: B8281_00680, B8281_10370; 5'-nucleotidase: B8281_01145; 5'/3'-nucleotidase: B8281_00535.
2) Guanosine <=> Guanine. Guanosine + Orthophosphate <=> Guanine + alpha-D-Ribose 1-phosphate (R02147, EC 2.4.2.1). Catalysed by purine-nucleoside phosphorylase: B8281_16160; purine-nucleoside/S-methyl-5'-thioadenosine phosphorylase / adenosine deaminase: B8281_14465.
3) Guanine => Xanthine. Guanine + H2O <=> Xanthine + Ammonia (R01676, EC 3.5.4.3). Catalysed by guanine deaminase: B8281_16800.
4) Xanthine => Urate. Reaction R02103 or R02107. No gene is listed for this step.

Further reactions
* Adenine <=> AMP. AMP + Diphosphate <=> Adenine + 5-Phospho-alpha-D-ribose 1-diphosphate (R00190, EC 2.4.2.7). Catalysed by adenine phosphoribosyltransferase: B8281_13595.
* Adenine => Hypoxanthine. Adenine + H2O <=> Hypoxanthine + Ammonia (R01244, EC 3.5.4.2). Catalysed by adenine deaminase: B8281_10180.
* Hypoxanthine => IMP. IMP + Diphosphate <=> Hypoxanthine + 5-Phospho-alpha-D-ribose 1-diphosphate (R01132, EC 2.4.2.8). Catalysed by hypoxanthine phosphoribosyltransferase: B8281_07230.
* GMP => IMP. IMP + Ammonia + NADP+ <=> GMP + NADPH + H+ (R01134, EC 1.7.1.7). Catalysed by GMP reductase: B8281_13900.
* dGTP => Deoxyguanosine. dGTP + H2O <=> Deoxyguanosine + Triphosphate (R01856, EC 3.1.5.1). Catalysed by dGTPase: B8281_10875.
* dGMP => Deoxyguanosine. dGMP + H2O <=> Deoxyguanosine + Orthophosphate (R01968, EC 3.1.3.5). Catalysed by 5'-nucleotidase: B8281_00680, B8281_10370; 5'-nucleotidase: B8281_01145; 5'/3'-nucleotidase: B8281_00535.
* Deoxyguanosine <=> Guanine. Deoxyguanosine + Orthophosphate <=> Guanine + 2-Deoxy-D-ribose 1-phosphate (R01969, EC 2.4.2.1). Catalysed by purine-nucleoside phosphorylase: B8281_16160.
* Guanine => GMP. GMP + Diphosphate <=> Guanine + 5-Phospho-alpha-D-ribose 1-diphosphate (R01229, EC 2.4.2.8). Catalysed by hypoxanthine phosphoribosyltransferase: B8281_07230.
* dGMP <=> dGDP. ATP + dGMP <=> ADP + dGDP (R02090, EC 2.7.4.8). Catalysed by guanylate kinase: B8281_13360.
* Uracil => UMP. UMP + Diphosphate <=> Uracil + 5-Phospho-alpha-D-ribose 1-diphosphate (R00966, EC 2.4.2.9). Catalysed by uracil phosphoribosyltransferase: B8281_06365; pyrimidine operon attenuation protein / uracil phosphoribosyltransferase: B8281_13405.
* UMP => Uridine. UMP + H2O <=> Uridine + Orthophosphate (R00963, EC 3.1.3.5). Catalysed by 5'-nucleotidase: B8281_00680, B8281_10370; 5'-nucleotidase: B8281_01145; 5'/3'-nucleotidase: B8281_00535.
* Uridine => UMP. ATP + Uridine <=> ADP + UMP (R00964, EC 2.7.1.48). Catalysed by uridine kinase: B8281_18975.
* Uridine => UMP. GTP + Uridine <=> GDP + UMP (R00968, EC 2.7.1.48). Catalysed by uridine kinase: B8281_18975.
* Uridine => Uracil. Uridine + H2O <=> Uracil + D-Ribose (R01080, EC 3.2.2.3). Catalysed by inosine/uridine nucleosidase: rihB (B8281_07820).
* CMP => Cytidine. CMP + H2O <=> Cytidine + Orthophosphate (R00511, EC 3.1.3.5). Catalysed by 5'-nucleotidase: B8281_00680, B8281_10370; 5'-nucleotidase: B8281_01145; 5'/3'-nucleotidase: B8281_00535.
* Cytidine => CMP. ATP + Cytidine <=> ADP + CMP (R00513, EC 2.7.1.48). Catalysed by uridine kinase: B8281_18975.
* CMP <=> CDP. ATP + CMP <=> ADP + CDP (R00512, EC 2.7.4.25). Catalysed by CMP/dCMP kinase: B8281_12650.
* Cytidine => CMP. GTP + Cytidine <=> GDP + CMP (R00517, EC 2.7.1.48). Catalysed by uridine kinase: B8281_18975.
* Cytidine => Uridine. Cytidine + H2O <=> Uridine + Ammonia (R01878, EC 3.5.4.5). Catalysed by cytidine deaminase: B8281_16205.
* dUMP => dUDP. ATP + dUMP <=> ADP + dUDP (R02098, EC 2.7.4.9). Catalysed by dTMP kinase: B8281_00135.
* dUMP => Deoxyuridine. dUMP + H2O <=> Deoxyuridine + Orthophosphate (R02102, EC 3.1.3.5). Catalysed by 5'-nucleotidase: B8281_00680, B8281_10370; 5'-nucleotidase: B8281_01145; 5'/3'-nucleotidase: B8281_00535.
* Deoxyuridine => dUMP. ATP + Deoxyuridine <=> ADP + dUMP (R02099, EC 2.7.1.21). Catalysed by thymidine kinase: B8281_10375, B8281_13990.
* dCMP => Deoxycytidine. dCMP + H2O <=> Deoxycytidine + Orthophosphate (R01664, EC 3.1.3.5). Catalysed by 5'-nucleotidase: B8281_00680, B8281_10370; 5'-nucleotidase: B8281_01145; 5'/3'-nucleotidase: B8281_00535.
* dCMP <=> dCDP. ATP + dCMP <=> ADP + dCDP (R01665, EC 2.7.4.25). Catalysed by CMP/dCMP kinase: B8281_12650.
* Deoxycytidine => Deoxyuridine. Deoxycytidine + H2O <=> Deoxyuridine + Ammonia (R02485, EC 3.5.4.5). Catalysed by cytidine deaminase: B8281_16205.
* dCTP => dUTP. dCTP + H2O <=> dUTP + Ammonia (R02325, EC 3.5.4.13). Catalysed by dCTP deaminase: B8281_01335.
* dTMP => Thymidine. dTMP + H2O <=> Thymidine + Orthophosphate (R01569, EC 3.1.3.5). Catalysed by 5'-nucleotidase: B8281_00680, B8281_10370; 5'-nucleotidase: B8281_01145; 5'/3'-nucleotidase: B8281_00535.
* Thymidine => dTMP. ATP + Thymidine <=> ADP + dTMP (R01567, EC 2.7.1.21). Catalysed by thymidine kinase: B8281_10375, B8281_13990.
* Thymidine <=> Thymine. Thymidine + Orthophosphate <=> Thymine + 2-Deoxy-D-ribose 1-phosphate (R01570, EC 2.4.2.4). Catalysed by thymidine phosphorylase: B8281_16200.
* dTTP => dTMP. dTTP + H2O <=> dTMP + Diphosphate (R11323, EC 3.6.1.-). Catalysed by nucleoside triphosphate pyrophosphatase: B8281_16120.
* Inosine => Hypoxanthine. Inosine + H2O <=> Hypoxanthine + D-Ribose (R01770, EC 3.2.2.2). Catalysed by inosine/uridine nucleosidase: rihB.
* Adenosine <=> Adenine. Adenosine + Orthophosphate <=> Adenine + alpha-D-Ribose 1-phosphate (R01561, EC 2.4.2.1). Catalysed by purine-nucleoside phosphorylase: B8281_16160; purine-nucleoside/S-methyl-5'-thioadenosine phosphorylase / adenosine deaminase: B8281_14465.
* Xanthine => Xanthosine 5'-phosphate. Xanthosine 5'-phosphate + Diphosphate <=> Xanthine + 5-Phospho-alpha-D-ribose 1-diphosphate (R02142, EC 2.4.2.8). Catalysed by hypoxanthine phosphoribosyltransferase: B8281_07230.
* Xanthosine 5'-phosphate => Xanthosine. Xanthosine 5'-phosphate + H2O <=> Xanthosine + Orthophosphate (R02719, EC 3.1.3.5). Catalysed by 5'-nucleotidase: B8281_00680, B8281_10370; 5'-nucleotidase: B8281_01145; 5'/3'-nucleotidase: B8281_00535.
* Xanthosine <=> Xanthine. Xanthosine + Orthophosphate <=> Xanthine + alpha-D-Ribose 1-phosphate (R02297, EC 2.4.2.1). Catalysed by purine-nucleoside phosphorylase: B8281_16160.
* ATP => dATP. ATP + Formate <=> dATP + CO2 + H2O (R11634, EC 1.1.98.6). Catalysed by ribonucleoside-triphosphate reductase (formate): B8281_01700.
* GTP => dGTP. GTP + Formate <=> dGTP + CO2 + H2O (R11633, EC 1.1.98.6). Catalysed by ribonucleoside-triphosphate reductase (formate): B8281_01700.
* UTP => UMP. UTP + H2O <=> UMP + Diphosphate (R00662, EC 3.6.1.-). Catalysed by nucleoside triphosphate pyrophosphatase: B8281_16120.
* UTP => dUTP. UTP + Formate <=> dUTP + CO2 + H2O (R11635, EC 1.1.98.6). Catalysed by ribonucleoside-triphosphate reductase (formate): B8281_01700.
* CTP => CMP. CTP + H2O <=> CMP + Diphosphate (R00515, EC 3.6.1.-). Catalysed by nucleoside triphosphate pyrophosphatase: B8281_16120.
* CTP => dCTP. CTP + Formate <=> dCTP + CO2 + H2O (R11636, EC 1.1.98.6). Catalysed by ribonucleoside-triphosphate reductase (formate): B8281_01700.
* XTP => Xanthosine 5'-phosphate. XTP + H2O <=> Xanthosine 5'-phosphate + Diphosphate (R02720, EC 3.6.1.66). Catalysed by XTP/dITP diphosphohydrolase: B8281_15715.
* dIDP <=> dITP. ATP + dIDP <=> ADP + dITP (R03530, EC 2.7.4.6). Catalysed by nucleoside-diphosphate kinase: B8281_15115.
* dITP => 2'-Deoxyinosine 5'-phosphate. dITP + H2O <=> 2'-Deoxyinosine 5'-phosphate + Diphosphate (R03531, EC 3.6.1.66). Catalysed by XTP/dITP diphosphohydrolase: B8281_15715.
* 2'-Deoxyinosine 5'-phosphate => Deoxyinosine. 2'-Deoxyinosine 5'-phosphate + H2O <=> Deoxyinosine + Orthophosphate (R12958, EC 3.1.3.5). Catalysed by 5'-nucleotidase: B8281_00680, B8281_10370; 5'-nucleotidase: B8281_01145; 5'/3'-nucleotidase: B8281_00535.
* Deoxyinosine <=> Hypoxanthine. Deoxyinosine + Orthophosphate <=> Hypoxanthine + 2-Deoxy-D-ribose 1-phosphate (R02748, EC 2.4.2.1). Catalysed by purine-nucleoside phosphorylase: B8281_16160.
* IDP <=> ITP. ATP + IDP <=> ADP + ITP (R00722, EC 2.7.4.6). Catalysed by nucleoside-diphosphate kinase: B8281_15115.
* dAMP <=> dADP. ATP + dAMP <=> ADP + dADP (R01547, EC 2.7.4.3). Catalysed by adenylate kinase: B8281_17605.
* dAMP => Deoxyadenosine. dAMP + H2O <=> Deoxyadenosine + Orthophosphate (R02088, EC 3.1.3.5). Catalysed by 5'-nucleotidase: B8281_00680, B8281_10370; 5'-nucleotidase: B8281_01145; 5'/3'-nucleotidase: B8281_00535.
* Deoxyadenosine => Deoxyinosine. Deoxyadenosine + H2O <=> Deoxyinosine + Ammonia (R02556, EC 3.5.4.4). Catalysed by adenosine deaminase: B8281_16175, B8281_17840.
* Deoxyadenosine <=> Adenine. Deoxyadenosine + Orthophosphate <=> Adenine + 2-Deoxy-D-ribose 1-phosphate (R02557, EC 2.4.2.1). Catalysed by purine-nucleoside phosphorylase: B8281_16160.

Modules complete in this genome
* Adenine ribonucleotide biosynthesis, IMP => ADP,ATP (M00049)
* Guanine ribonucleotide biosynthesis, IMP => GDP,GTP (M00050)
* Pyrimidine ribonucleotide biosynthesis, UMP => UDP/UTP,CDP/CTP (M00052)
* Deoxyribonucleotide biosynthesis, ADP/GDP/CDP/UDP => dATP/dGTP/dCTP/dUTP (M00053)
* Pyrimidine deoxyribonucleotide biosynthesis, UDP => dTTP (M00938)
